One subsystem of Pichia stipitis (ModelSEED/ModelSEEDDatabase), a genome-scale metabolic model of Scheffersomyces stipitis: 13 reactions.

1. ATP:alpha-D-glucose 6-phosphotransferase
   ATP [c] + alpha-D-Glucose [e] => ADP [c] + alpha-D-Glucose 6-phosphate [c]

2. D-Glucose-6-phosphate phosphohydrolase
   alpha-D-Glucose 6-phosphate + H2O => alpha-D-Glucose + Orthophosphate  (c)

3. D-Glucose 1-epimerase
   alpha-D-Glucose <=> beta-D-Glucose  (c)

4. beta-D-Glucose 6-phosphate ketol-isomerase
   alpha-D-Glucose 6-phosphate <=> beta-D-Fructose 6-phosphate  (c)

5. ATP:D-fructose-6-phosphate 1-phosphotransferase
   ATP + beta-D-Fructose 6-phosphate => ADP + beta-D-Fructose 1,6-bisphosphate  (c)

6. beta-D-Fructose 1,6-bisphosphate 1-phosphohydrolase
   H2O + beta-D-Fructose 1,6-bisphosphate <=> Orthophosphate + beta-D-Fructose 6-phosphate  (c)

7. beta-D-fructose-1,6-bisphosphate D-glyceraldehyde-3-phosphate-lyase
   beta-D-Fructose 1,6-bisphosphate <=> Glycerone phosphate + D-Glyceraldehyde 3-phosphate  (c)

8. D-glyceraldehyde-3-phosphate aldose-ketose-isomerase
   D-Glyceraldehyde 3-phosphate <=> Glycerone phosphate  (c)

9. D-glyceraldehyde-3-phosphate:NAD+ oxidoreductase (phosphorylating)
   Orthophosphate + D-Glyceraldehyde 3-phosphate + NAD+ <=> 3-Phospho-D-glyceroyl phosphate + NADH + H+  (c)

10. ATP:3-phospho-D-glycerate 1-phosphotransferase
   ATP + 3-Phospho-D-glycerate <=> ADP + 3-Phospho-D-glyceroyl phosphate  (c)

11. 2-phospho-D-glycerate hydro-lyase (phosphoenolpyruvate-forming)
   2-Phospho-D-glycerate <=> H2O + Phosphoenolpyruvate  (c)

12. ATP:pyruvate 2-O-phosphotransferase
   ADP + Phosphoenolpyruvate => ATP + Pyruvate  (c)

13. 2-Phospho-D-glycerate 2,3-phosphomutase
   2-Phospho-D-glycerate <=> 3-Phospho-D-glycerate  (c)

Subsystem: Glycolysis / Gluconeogenesis